Transport, Inner Membrane in an organism or community that the file does not name
Subsystem of NT5006 (franciscozorrilla/melanie_screen_GEMs), a genome-scale metabolic model of an organism or community that the file does not name. It holds 138 reactions and 75 genes.
The model file names no subsystems; reactions are grouped by the subsystem or pathway that their identifiers have in BiGG, VMH, KEGG or MetaCyc, so a group may be only a fragment of its pathway.

1. 1,2 diacylglycerol transport via flipping (periplasm to cytoplasm, n-C14:1) (12DGR141tipp)
   1,2-Diacyl-sn-glycerol (ditetradec-7-enoyl, n-C14:1) [periplasm] -> 1,2-Diacyl-sn-glycerol (ditetradec-7-enoyl, n-C14:1) [cytosol]

2. 1,2 diacylglycerol transport via flipping (periplasm to cytoplasm, n-C16:1) (12DGR161tipp)
   1,2-Diacyl-sn-glycerol (dihexadec-9-enoyl, n-C16:1) [periplasm] -> 1,2-Diacyl-sn-glycerol (dihexadec-9-enoyl, n-C16:1) [cytosol]

3. 2-Acyl-sn-glycero-3-phosphatidate (n-C12:0) transporter via facilitated diffusion (periplasm) (2AGPA120tipp)
   2-dodecanoyl-sn-glycerol 3-phosphate [periplasm] -> 2-dodecanoyl-sn-glycerol 3-phosphate [cytosol]

4. 2-Acyl-sn-glycero-3-phosphatidate (n-C14:0) transporter via facilitated diffusion (periplasm) (2AGPA140tipp)
   2-tetradecanoyl-sn-glycerol 3-phosphate [periplasm] -> 2-tetradecanoyl-sn-glycerol 3-phosphate [cytosol]

5. 2-Acyl-sn-glycero-3-phosphatidate (n-C16:0) transporter via facilitated diffusion (periplasm) (2AGPA160tipp)
   2-hexadecanoyl-sn-glycerol 3-phosphate [periplasm] -> 2-hexadecanoyl-sn-glycerol 3-phosphate [cytosol]

6. 2-Acyl-sn-glycero-3-phosphatidate (n-C18:0) transporter via facilitated diffusion (periplasm) (2AGPA180tipp)
   2-octadecanoyl-sn-glycerol 3-phosphate [periplasm] -> 2-octadecanoyl-sn-glycerol 3-phosphate [cytosol]

7. 2-Acyl-sn-glycero-3-phosphatidate (n-C18:1) transporter via facilitated diffusion (periplasm) (2AGPA181tipp)
   2-octadec-11-enoyl-sn-glycerol 3-phosphate [periplasm] -> 2-octadec-11-enoyl-sn-glycerol 3-phosphate [cytosol]

8. 2-Acyl-sn-glycero-3-phosphoethanolamine (n-C12:0) transporter via facilitated diffusion (periplasm) (2AGPE120tipp)
   2-Acyl-sn-glycero-3-phosphoethanolamine (n-C12:0) [periplasm] -> 2-Acyl-sn-glycero-3-phosphoethanolamine (n-C12:0) [cytosol]

9. 2-Acyl-sn-glycero-3-phosphoethanolamine (n-C14:0) transporter via facilitated diffusion (periplasm) (2AGPE140tipp)
   2-Acyl-sn-glycero-3-phosphoethanolamine (n-C14:0) [periplasm] -> 2-Acyl-sn-glycero-3-phosphoethanolamine (n-C14:0) [cytosol]

10. 2-Acyl-sn-glycero-3-phosphoethanolamine (n-C14:1) transporter via facilitated diffusion (periplasm) (2AGPE141tipp)
   2-Acyl-sn-glycero-3-phosphoethanolamine (n-C14:1) [periplasm] -> 2-Acyl-sn-glycero-3-phosphoethanolamine (n-C14:1) [cytosol]

11. 2-Acyl-sn-glycero-3-phosphoethanolamine (n-C16:0) transporter via facilitated diffusion (periplasm) (2AGPE160tipp)
   2-Acyl-sn-glycero-3-phosphoethanolamine (n-C16:0) [periplasm] -> 2-Acyl-sn-glycero-3-phosphoethanolamine (n-C16:0) [cytosol]

12. 2-Acyl-sn-glycero-3-phosphoethanolamine (n-C16:1) transporter via facilitated diffusion (periplasm) (2AGPE161tipp)
   2-Acyl-sn-glycero-3-phosphoethanolamine (n-C16:1) [periplasm] -> 2-Acyl-sn-glycero-3-phosphoethanolamine (n-C16:1) [cytosol]

13. 2-Acyl-sn-glycero-3-phosphoethanolamine (n-C18:0) transporter via facilitated diffusion (periplasm) (2AGPE180tipp)
   2-Acyl-sn-glycero-3-phosphoethanolamine (n-C18:0) [periplasm] -> 2-Acyl-sn-glycero-3-phosphoethanolamine (n-C18:0) [cytosol]

14. 2-Acyl-sn-glycero-3-phosphoethanolamine (n-C18:1) transporter via facilitated diffusion (periplasm) (2AGPE181tipp)
   2-Acyl-sn-glycero-3-phosphoethanolamine (n-C18:1) [periplasm] -> 2-Acyl-sn-glycero-3-phosphoethanolamine (n-C18:1) [cytosol]

15. 2-Acyl-sn-glycero-3-phosphoglycerol (n-C12:0) transporter via facilitated diffusion (periplasm) (2AGPG120tipp)
   2-Acyl-sn-glycero-3-phosphoglycerol (n-C12:0) [periplasm] -> 2-Acyl-sn-glycero-3-phosphoglycerol (n-C12:0) [cytosol]

16. 2-Acyl-sn-glycero-3-phosphoglycerol (n-C14:0) transporter via facilitated diffusion (periplasm) (2AGPG140tipp)
   2-Acyl-sn-glycero-3-phosphoglycerol (n-C14:0) [periplasm] -> 2-Acyl-sn-glycero-3-phosphoglycerol (n-C14:0) [cytosol]

17. 2-Acyl-sn-glycero-3-phosphoglycerol (n-C14:1) transporter via facilitated diffusion (periplasm) (2AGPG141tipp)
   2-Acyl-sn-glycero-3-phosphoglycerol (n-C14:1) [periplasm] -> 2-Acyl-sn-glycero-3-phosphoglycerol (n-C14:1) [cytosol]

18. 2-Acyl-sn-glycero-3-phosphoglycerol (n-C16:0) transporter via facilitated diffusion (periplasm) (2AGPG160tipp)
   2-Acyl-sn-glycero-3-phosphoglycerol (n-C16:0) [periplasm] -> 2-Acyl-sn-glycero-3-phosphoglycerol (n-C16:0) [cytosol]

19. 2-Acyl-sn-glycero-3-phosphoglycerol (n-C16:1) transporter via facilitated diffusion (periplasm) (2AGPG161tipp)
   2-Acyl-sn-glycero-3-phosphoglycerol (n-C16:1) [periplasm] -> 2-Acyl-sn-glycero-3-phosphoglycerol (n-C16:1) [cytosol]

20. 2-Acyl-sn-glycero-3-phosphoglycerol (n-C18:0) transporter via facilitated diffusion (periplasm) (2AGPG180tipp)
   2-Acyl-sn-glycero-3-phosphoglycerol (n-C18:0) [periplasm] -> 2-Acyl-sn-glycero-3-phosphoglycerol (n-C18:0) [cytosol]

21. 2-Acyl-sn-glycero-3-phosphoglycerol (n-C18:1) transporter via facilitated diffusion (periplasm) (2AGPG181tipp)
   2-Acyl-sn-glycero-3-phosphoglycerol (n-C18:1) [periplasm] -> 2-Acyl-sn-glycero-3-phosphoglycerol (n-C18:1) [cytosol]

22. 3OXOADPt LPAREN pp RPAREN (3OXOADPt_pp)
   H+ [periplasm] + 3-Oxoadipate [periplasm] <-> H+ [cytosol] + 3-Oxoadipate [cytosol]

23. 4 hydroxyphenylacetate transport in via proton symport periplasm (4HOXPACt2pp)
   H+ [periplasm] + 4-Hydroxyphenylacetate [periplasm] -> H+ [cytosol] + 4-Hydroxyphenylacetate [cytosol]
   Genes: NZ_CP068170_1_2291

24. N-Acetyl-D-glucosamine transport via PEP:Pyr PTS  (periplasm) (ACGAptspp)
   Phosphoenolpyruvate [cytosol] + N-Acetyl-D-glucosamine [periplasm] -> N-Acetyl-D-glucosamine 6-phosphate [cytosol] + Pyruvate [cytosol]
   Genes: NZ_CP068170_1_147 or NZ_CP068170_1_1888 or NZ_CP068170_1_1986 or NZ_CP068170_1_3274

25. Pyruvate reversible transport via proton symport (periplasm) (PYRt2rpp)
   H+ [periplasm] + Pyruvate [periplasm] <-> H+ [cytosol] + Pyruvate [cytosol]

26. L-alanine transport via ABC system (periplasm) (ALAabcpp)
   ATP [cytosol] + H2O [cytosol] + L-Alanine [periplasm] -> ADP [cytosol] + L-Alanine [cytosol] + H+ [cytosol] + Phosphate [cytosol]
   Genes: NZ_CP068170_1_2909

27. D-alanyl-D-alanine (DalaDala) transport via ABC system (periplasm) (ALAALAabcpp)
   ATP [cytosol] + H2O [cytosol] + D-Alanyl-D-alanine [periplasm] -> ADP [cytosol] + D-Alanyl-D-alanine [cytosol] + H+ [cytosol] + Phosphate [cytosol]

28. L-arabinose transport via ABC system (periplasm) (ARBabcpp), EC 3.6.3.17
   ATP [cytosol] + H2O [cytosol] + L-Arabinose [periplasm] -> ADP [cytosol] + L-Arabinose [cytosol] + H+ [cytosol] + Phosphate [cytosol]
   Genes: NZ_CP068170_1_1006

29. L-arabinose transport via proton symport (periplasm) (ARBt2rpp)
   L-Arabinose [periplasm] + H+ [periplasm] <-> L-Arabinose [cytosol] + H+ [cytosol]

30. Arbutin transport via PEP:Pyr PTS (periplasm) (ARBTptspp)
   Phosphoenolpyruvate [cytosol] + Arbutin [periplasm] -> Arbutin 6-phosphate [cytosol] + Pyruvate [cytosol]
   Genes: NZ_CP068170_1_1968 or NZ_CP068170_1_2944 or NZ_CP068170_1_3276

31. L-arginine transport via ABC system (periplasm) (ARGabcpp), EC 3.6.3.21
   ATP [cytosol] + H2O [cytosol] + L-Arginine [periplasm] -> ADP [cytosol] + L-Arginine [cytosol] + H+ [cytosol] + Phosphate [cytosol]
   Genes: NZ_CP068170_1_1167 or NZ_CP068170_1_1266 or NZ_CP068170_1_2722 or NZ_CP068170_1_2909 or (NZ_CP068170_1_1168 and NZ_CP068170_1_2722)

32. Arsenite efflux via ATP hydrolysis (periplasm) (ASO3t8pp), EC 3.6.3.16
   Arsenite [cytosol] + ATP [cytosol] + H2O [cytosol] -> ADP [cytosol] + H+ [cytosol] + Phosphate [cytosol] + Arsenite [periplasm]

33. Arsenate reversible transport via symport (periplasm) (ASO4rt2rpp)
   H+ [periplasm] + Arsenate [periplasm] <-> Arsenate [cytosol] + H+ [cytosol]

34. L-aspartate transport via ABC system (periplasm) (ASPabcpp), EC 3.6.3.21
   ATP [cytosol] + H2O [cytosol] + L-Aspartate [periplasm] -> ADP [cytosol] + L-Aspartate [cytosol] + H+ [cytosol] + Phosphate [cytosol]
   Genes: NZ_CP068170_1_1167 or NZ_CP068170_1_2662

35. L-aspartate transport in via proton symport (periplasm) (ASPt2pp)
   L-Aspartate [periplasm] + H+ [periplasm] -> L-Aspartate [cytosol] + H+ [cytosol]
   Genes: NZ_CP068170_1_490

36. Calcium transport via ABC system (periplasm) (CA2abcpp), EC 3.6.3.8
   ATP [cytosol] + H2O [cytosol] + Calcium [periplasm] -> ADP [cytosol] + Calcium [cytosol] + H+ [cytosol] + Phosphate [cytosol]
   Genes: NZ_CP068170_1_976

37. Cadmium (Cd+2) transport out via proton antiport (periplasm) (CD2t4pp)
   Cadmium [cytosol] + H+ [periplasm] + Potassium [periplasm] -> H+ [cytosol] + Potassium [cytosol] + Cadmium [periplasm]
   Genes: NZ_CP068170_1_735

38. Cellobiose transport via PEPPyr PTS (CELBpts)
   Phosphoenolpyruvate [cytosol] + Cellobiose [extracellular space] -> Pyruvate [cytosol] + 6pgg c [cytosol]
   Genes: (NZ_CP068170_1_1553 and NZ_CP068170_1_1994 and NZ_CP068170_1_288) or (NZ_CP068170_1_1553 and NZ_CP068170_1_2711 and NZ_CP068170_1_2743 and NZ_CP068170_1_288) or (NZ_CP068170_1_1553 and NZ_CP068170_1_2139 and NZ_CP068170_1_288 and NZ_CP068170_1_3024 and NZ_CP068170_1_781)

39. Choline transport via ABC system (periplasm) (CHLabcpp)
   ATP [cytosol] + H2O [cytosol] + Choline [periplasm] -> ADP [cytosol] + Choline [cytosol] + H+ [cytosol] + Phosphate [cytosol]
   Genes: NZ_CP068170_1_2060

40. Cobalt transport out via proton antiporter (periplasm) (COBALTt4pp)
   Co2+ [cytosol] + H+ [periplasm] + Potassium [periplasm] -> H+ [cytosol] + Potassium [cytosol] + Co2+ [periplasm]
   Genes: NZ_CP068170_1_735

41. L-carnitine transport via ABC system (periplasm) (CRNabcpp)
   ATP [cytosol] + H2O [cytosol] + L-Carnitine [periplasm] -> ADP [cytosol] + L-Carnitine [cytosol] + H+ [cytosol] + Phosphate [cytosol]
   Genes: NZ_CP068170_1_1204 or NZ_CP068170_1_2419 or NZ_CP068170_1_76

42. L-carnitine outward transport (H+ antiport) (CRNt2rpp)
   L-Carnitine [periplasm] + H+ [periplasm] <-> L-Carnitine [cytosol] + H+ [cytosol]

43. D-carnitine transport via ABC system (periplasm) (CRNDabcpp)
   ATP [cytosol] + H2O [cytosol] + D-Carnitine [periplasm] -> ADP [cytosol] + D-Carnitine [cytosol] + H+ [cytosol] + Phosphate [cytosol]
   Genes: NZ_CP068170_1_1204 or NZ_CP068170_1_2419 or NZ_CP068170_1_76

44. D-carnitine outward transport (H+ antiport) (CRNDt2rpp)
   D-Carnitine [periplasm] + H+ [periplasm] <-> D-Carnitine [cytosol] + H+ [cytosol]

45. Carnitine/butyrobetaine antiporter (periplasm) (CRNt7pp)
   Gamma-butyrobetaine [cytosol] + L-Carnitine [periplasm] -> L-Carnitine [cytosol] + Gamma-butyrobetaine [periplasm]

46. D-alanine transport in via proton symport (periplasm) (DALAt2pp)
   D-Alanine [periplasm] + H+ [periplasm] -> D-Alanine [cytosol] + H+ [cytosol]

47. Iron (III) transport via ABC system (GTP) (periplasm) (FE3Gabcpp)
   GTP [cytosol] + H2O [cytosol] + Fe3+ [periplasm] -> Fe3+ [cytosol] + GDP [cytosol] + H+ [cytosol] + Phosphate [cytosol]
   Genes: NZ_CP068170_1_2930

48. Fructose transport via PEP:Pyr PTS (f6p generating) (periplasm) (FRUpts2pp)
   Phosphoenolpyruvate [cytosol] + D-Fructose [periplasm] -> D-Fructose 6-phosphate [cytosol] + Pyruvate [cytosol]
   Genes: (NZ_CP068170_1_2506 and NZ_CP068170_1_2507) or (NZ_CP068170_1_1791 and NZ_CP068170_1_2506 and NZ_CP068170_1_2507) or (NZ_CP068170_1_2506 and NZ_CP068170_1_2507 and NZ_CP068170_1_2508)

49. D-fructose transport via PEP:Pyr PTS (periplasm) (FRUptspp)
   Phosphoenolpyruvate [cytosol] + D-Fructose [periplasm] -> D-Fructose 1-phosphate [cytosol] + Pyruvate [cytosol]
   Genes: NZ_CP068170_1_1317

50. Sn-glycerol-3-phosphocholine transport via ABC system (periplasm) (G3PCabcpp)
   ATP [cytosol] + H2O [cytosol] + Sn-Glycero-3-phosphocholine [periplasm] -> ADP [cytosol] + Sn-Glycero-3-phosphocholine [cytosol] + H+ [cytosol] + Phosphate [cytosol]
   Genes: NZ_CP068170_1_281

51. Sn-glycerol-3-phosphoethanolamine transport via ABC system (periplasm) (G3PEabcpp)
   ATP [cytosol] + H2O [cytosol] + Sn-Glycero-3-phosphoethanolamine [periplasm] -> ADP [cytosol] + Sn-Glycero-3-phosphoethanolamine [cytosol] + H+ [cytosol] + Phosphate [cytosol]
   Genes: NZ_CP068170_1_281

52. Sn-glycerol-3-phosphoglycerol transport via ABC system (periplasm) (G3PGabcpp)
   ATP [cytosol] + H2O [cytosol] + Glycerophosphoglycerol [periplasm] -> ADP [cytosol] + Glycerophosphoglycerol [cytosol] + H+ [cytosol] + Phosphate [cytosol]
   Genes: NZ_CP068170_1_281

53. Sn-glycerol-3-phosphoethanolamine transport via ABC system (periplasm) (G3PIabcpp)
   ATP [cytosol] + H2O [cytosol] + Sn-Glycero-3-phospho-1-inositol [periplasm] -> ADP [cytosol] + Sn-Glycero-3-phospho-1-inositol [cytosol] + H+ [cytosol] + Phosphate [cytosol]
   Genes: NZ_CP068170_1_281

54. Sn-glycerol-3-phosphoserine transport via ABC system (periplasm) (G3PSabcpp)
   ATP [cytosol] + H2O [cytosol] + Glycerophosphoserine [periplasm] -> ADP [cytosol] + Glycerophosphoserine [cytosol] + H+ [cytosol] + Phosphate [cytosol]
   Genes: NZ_CP068170_1_281

55. D-galactose transport via ABC system (periplasm) (GALabcpp), EC 3.6.3.17
   ATP [cytosol] + H2O [cytosol] + D-Galactose [periplasm] -> ADP [cytosol] + D-Galactose [cytosol] + H+ [cytosol] + Phosphate [cytosol]
   Genes: NZ_CP068170_1_1005 or (NZ_CP068170_1_1004 and NZ_CP068170_1_1005)

56. D-glucose transport via ABC system (periplasm) (GLCabcpp), EC 3.6.3.17
   ATP [cytosol] + H2O [cytosol] + D-Glucose [periplasm] -> ADP [cytosol] + D-Glucose [cytosol] + H+ [cytosol] + Phosphate [cytosol]
   Genes: NZ_CP068170_1_1005 or (NZ_CP068170_1_1004 and NZ_CP068170_1_1005)

57. D-glucose transport via PEP:Pyr PTS (periplasm) (GLCptspp)
   Phosphoenolpyruvate [cytosol] + D-Glucose [periplasm] -> D-Glucose 6-phosphate [cytosol] + Pyruvate [cytosol]
   Genes: NZ_CP068170_1_147 or (NZ_CP068170_1_147 and NZ_CP068170_1_2697) or (NZ_CP068170_1_2506 and NZ_CP068170_1_2507) or (NZ_CP068170_1_1791 and NZ_CP068170_1_2506 and NZ_CP068170_1_2507) or (NZ_CP068170_1_2506 and NZ_CP068170_1_2507 and NZ_CP068170_1_2508)

58. L-glutamine transport via ABC system (periplasm) (GLNabcpp), EC 3.6.3.21
   ATP [cytosol] + H2O [cytosol] + L-Glutamine [periplasm] -> ADP [cytosol] + L-Glutamine [cytosol] + H+ [cytosol] + Phosphate [cytosol]
   Genes: NZ_CP068170_1_17 or NZ_CP068170_1_2662 or (NZ_CP068170_1_1168 and NZ_CP068170_1_2722) or (NZ_CP068170_1_17 and NZ_CP068170_1_2721) or (NZ_CP068170_1_2662 and NZ_CP068170_1_2721)

59. L-glutamate transport via ABC system (periplasm) (GLUabcpp), EC 3.6.3.21
   ATP [cytosol] + H2O [cytosol] + L-Glutamate [periplasm] -> ADP [cytosol] + L-Glutamate [cytosol] + H+ [cytosol] + Phosphate [cytosol]
   Genes: NZ_CP068170_1_1167 or NZ_CP068170_1_2662

60. L-glutamate transport via proton symport, reversible (periplasm) (GLUt2rpp)
   L-Glutamate [periplasm] + H+ [periplasm] <-> L-Glutamate [cytosol] + H+ [cytosol]
   Genes: NZ_CP068170_1_490

61. Glycine betaine transport via ABC system (periplasm) (GLYBabcpp)
   ATP [cytosol] + H2O [cytosol] + Glycine betaine [periplasm] -> ADP [cytosol] + Glycine betaine [cytosol] + H+ [cytosol] + Phosphate [cytosol]
   Genes: NZ_CP068170_1_2060

62. Sn-Glycerol 3-phosphate transport via ABC system (periplasm) (GLYC3Pabcpp), EC 3.6.3.20
   ATP [cytosol] + H2O [cytosol] + Glycerol 3-phosphate [periplasm] -> ADP [cytosol] + Glycerol 3-phosphate [cytosol] + H+ [cytosol] + Phosphate [cytosol]
   Genes: NZ_CP068170_1_281

63. H2O transport via diffusion (periplasm) (H2Otpp)
   H2O [periplasm] <-> H2O [cytosol]
   Genes: none (spontaneous)

64. L-histidine transport via ABC system (periplasm) (HISabcpp), EC 3.6.3.21
   ATP [cytosol] + H2O [cytosol] + L-Histidine [periplasm] -> ADP [cytosol] + H+ [cytosol] + L-Histidine [cytosol] + Phosphate [cytosol]
   Genes: NZ_CP068170_1_1167 or NZ_CP068170_1_2722 or (NZ_CP068170_1_1168 and NZ_CP068170_1_2722)

65. H+/K+ gastric/non-gastric P-ATPase and ABC ATPase (periplasm) (HKtpp), EC 3.6.3.12
   ATP [cytosol] + H2O [cytosol] + Potassium [periplasm] -> ADP [cytosol] + Potassium [cytosol] + Phosphate [cytosol] + H+ [periplasm]
   Genes: NZ_CP068170_1_2724 and NZ_CP068170_1_2726

66. L-isoleucine transport via ABC system (periplasm) (ILEabcpp)
   ATP [cytosol] + H2O [cytosol] + L-Isoleucine [periplasm] -> ADP [cytosol] + H+ [cytosol] + L-Isoleucine [cytosol] + Phosphate [cytosol]
   Genes: NZ_CP068170_1_1167 or NZ_CP068170_1_2909

67. L-isoleucine reversible transport via proton symport (periplasm) (ILEt2rpp)
   H+ [periplasm] + L-Isoleucine [periplasm] <-> H+ [cytosol] + L-Isoleucine [cytosol]

68. Lactose transport via proton symport (periplasm) (LCTStpp)
   H+ [periplasm] + Lactose [periplasm] <-> H+ [cytosol] + Lactose [cytosol]
   Genes: NZ_CP068170_1_2463

69. L-leucine transport via ABC system (periplasm) (LEUabcpp)
   ATP [cytosol] + H2O [cytosol] + L-Leucine [periplasm] -> ADP [cytosol] + H+ [cytosol] + L-Leucine [cytosol] + Phosphate [cytosol]
   Genes: NZ_CP068170_1_1167 or NZ_CP068170_1_2909

70. L-lysine transport via ABC system (periplasm) (LYSabcpp), EC 3.6.3.21
   ATP [cytosol] + H2O [cytosol] + L-Lysine [periplasm] -> ADP [cytosol] + H+ [cytosol] + L-Lysine [cytosol] + Phosphate [cytosol]
   Genes: NZ_CP068170_1_1167 or NZ_CP068170_1_2722 or (NZ_CP068170_1_1168 and NZ_CP068170_1_2722)

71. L-Lyxose transport via proton symport (periplasm) (LYXt2pp)
   H+ [periplasm] + L-Lyxose [periplasm] -> H+ [cytosol] + L-Lyxose [cytosol]

72. Maltose transport via ABC system (periplasm) (MALTabcpp), EC 3.6.3.19
   ATP [cytosol] + H2O [cytosol] + Maltose [periplasm] -> ADP [cytosol] + H+ [cytosol] + Maltose [cytosol] + Phosphate [cytosol]
   Genes: NZ_CP068170_1_2662 or NZ_CP068170_1_63 or (NZ_CP068170_1_2662 and NZ_CP068170_1_280)

73. Maltohexaose transport via ABC system (periplasm) (MALTHXabcpp)
   ATP [cytosol] + H2O [cytosol] + Maltohexaose [periplasm] -> ADP [cytosol] + H+ [cytosol] + Maltohexaose [cytosol] + Phosphate [cytosol]
   Genes: NZ_CP068170_1_2662 or NZ_CP068170_1_63 or (NZ_CP068170_1_2662 and NZ_CP068170_1_280)

74. Maltose transport via PEP:Pyr PTS (periplasm) (MALTptspp)
   Phosphoenolpyruvate [cytosol] + Maltose [periplasm] -> Maltose 6'-phosphate [cytosol] + Pyruvate [cytosol]
   Genes: NZ_CP068170_1_147 or (NZ_CP068170_1_147 and NZ_CP068170_1_2697)

75. 2-O-alpha-mannosyl-D-glycerate transport via PEP:Pyr PTS (periplasm) (MANGLYCptspp)
   Phosphoenolpyruvate [cytosol] + 2(alpha-D-Mannosyl)-D-glycerate [periplasm] -> 2(alpha-D-Mannosyl-6-phosphate)-D-glycerate [cytosol] + Pyruvate [cytosol]
   Genes: NZ_CP068170_1_2112

76. Melibiose transport in via symport (periplasm) (MELIBt2pp)
   H+ [periplasm] + Melibiose [periplasm] -> H+ [cytosol] + Melibiose [cytosol]
   Genes: NZ_CP068170_1_1592

77. L-methionine transport via ABC system (periplasm) (METabcpp)
   ATP [cytosol] + H2O [cytosol] + L-Methionine [periplasm] -> ADP [cytosol] + H+ [cytosol] + L-Methionine [cytosol] + Phosphate [cytosol]
   Genes: NZ_CP068170_1_1167 or (NZ_CP068170_1_2188 and NZ_CP068170_1_2190) or (NZ_CP068170_1_2189 and NZ_CP068170_1_2190) or (NZ_CP068170_1_2188 and NZ_CP068170_1_2189 and NZ_CP068170_1_2190)

78. Manganese (Mn+2) transport in via proton symport (periplasm) (MNt2pp)
   H+ [periplasm] + Mn2+ [periplasm] -> H+ [cytosol] + Mn2+ [cytosol]
   Genes: NZ_CP068170_1_2909

79. Nickel transport out via antiport (periplasm) (NI2t4pp)
   Nickel [cytosol] + H+ [periplasm] + Potassium [periplasm] -> H+ [cytosol] + Potassium [cytosol] + Nickel [periplasm]
   Genes: NZ_CP068170_1_735

80. Ornithine transport via ABC system (periplasm) (ORNabcpp), EC 3.6.3.21
   ATP [cytosol] + H2O [cytosol] + Ornithine [periplasm] -> ADP [cytosol] + H+ [cytosol] + Ornithine [cytosol] + Phosphate [cytosol]
   Genes: NZ_CP068170_1_2722

81. Phosphatidate transport via ABC system (n-C12:0, periplasm) (PA120abcpp)
   ATP [cytosol] + H2O [cytosol] + 1,2-didodecanoyl-sn-glycerol 3-phosphate [cytosol] -> ADP [cytosol] + H+ [cytosol] + Phosphate [cytosol] + 1,2-didodecanoyl-sn-glycerol 3-phosphate [periplasm]
   Genes: NZ_CP068170_1_1186 or NZ_CP068170_1_867

82. Phosphatidate transport via ABC system (n-C14:0, periplasm) (PA140abcpp)
   ATP [cytosol] + H2O [cytosol] + 1,2-ditetradecanoyl-sn-glycerol 3-phosphate [cytosol] -> ADP [cytosol] + H+ [cytosol] + Phosphate [cytosol] + 1,2-ditetradecanoyl-sn-glycerol 3-phosphate [periplasm]
   Genes: NZ_CP068170_1_1186 or NZ_CP068170_1_867

83. Phosphatidate transport via ABC system (n-C14:1, periplasm) (PA141abcpp)
   ATP [cytosol] + H2O [cytosol] + 1,2-ditetradec-7-enoyl-sn-glycerol 3-phosphate [cytosol] -> ADP [cytosol] + H+ [cytosol] + Phosphate [cytosol] + 1,2-ditetradec-7-enoyl-sn-glycerol 3-phosphate [periplasm]
   Genes: NZ_CP068170_1_1186 or NZ_CP068170_1_867

84. Phosphatidate transport via ABC system (n-C16:0, periplasm) (PA160abcpp)
   ATP [cytosol] + H2O [cytosol] + 1,2-dihexadecanoyl-sn-glycerol 3-phosphate [cytosol] -> ADP [cytosol] + H+ [cytosol] + Phosphate [cytosol] + 1,2-dihexadecanoyl-sn-glycerol 3-phosphate [periplasm]
   Genes: NZ_CP068170_1_1186 or NZ_CP068170_1_867

85. Phosphatidate transport via ABC system (n-C16:1, periplasm) (PA161abcpp)
   ATP [cytosol] + H2O [cytosol] + 1,2-dihexadec-9-enoyl-sn-glycerol 3-phosphate [cytosol] -> ADP [cytosol] + H+ [cytosol] + Phosphate [cytosol] + 1,2-dihexadec-9-enoyl-sn-glycerol 3-phosphate [periplasm]
   Genes: NZ_CP068170_1_1186 or NZ_CP068170_1_867

86. Phosphatidate transport via ABC system (n-C18:0, periplasm) (PA180abcpp)
   ATP [cytosol] + H2O [cytosol] + 1,2-dioctadecanoyl-sn-glycerol 3-phosphate [cytosol] -> ADP [cytosol] + H+ [cytosol] + Phosphate [cytosol] + 1,2-dioctadecanoyl-sn-glycerol 3-phosphate [periplasm]
   Genes: NZ_CP068170_1_1186 or NZ_CP068170_1_867

87. Phosphatidate transport via ABC system (n-C18:1, periplasm) (PA181abcpp)
   ATP [cytosol] + H2O [cytosol] + 1,2-dioctadec-11-enoyl-sn-glycerol 3-phosphate [cytosol] -> ADP [cytosol] + H+ [cytosol] + Phosphate [cytosol] + 1,2-dioctadec-11-enoyl-sn-glycerol 3-phosphate [periplasm]
   Genes: NZ_CP068170_1_1186 or NZ_CP068170_1_867

88. Phosphatidylethanolamine transport via ABC system (n-C12:0, periplasm) (PE120abcpp)
   ATP [cytosol] + H2O [cytosol] + Phosphatidylethanolamine (didodecanoyl, n-C12:0) [cytosol] -> ADP [cytosol] + H+ [cytosol] + Phosphate [cytosol] + Phosphatidylethanolamine (didodecanoyl, n-C12:0) [periplasm]
   Genes: NZ_CP068170_1_1186 or NZ_CP068170_1_867

89. Phosphatidylethanolamine transport via ABC system (n-C14:0, periplasm) (PE140abcpp)
   ATP [cytosol] + H2O [cytosol] + Phosphatidylethanolamine (ditetradecanoyl, n-C14:0) [cytosol] -> ADP [cytosol] + H+ [cytosol] + Phosphate [cytosol] + Phosphatidylethanolamine (ditetradecanoyl, n-C14:0) [periplasm]
   Genes: NZ_CP068170_1_1186 or NZ_CP068170_1_867

90. Phosphatidylethanolamine transport via ABC system (n-C14:1, periplasm) (PE141abcpp)
   ATP [cytosol] + H2O [cytosol] + Phosphatidylethanolamine (ditetradec-7-enoyl, n-C14:1) [cytosol] -> ADP [cytosol] + H+ [cytosol] + Phosphate [cytosol] + Phosphatidylethanolamine (ditetradec-7-enoyl, n-C14:1) [periplasm]
   Genes: NZ_CP068170_1_1186 or NZ_CP068170_1_867

91. Phosphatidylethanolamine transport via ABC system (n-C16:0, periplasm) (PE160abcpp)
   ATP [cytosol] + H2O [cytosol] + Phosphatidylethanolamine (dihexadecanoyl, n-C16:0) [cytosol] -> ADP [cytosol] + H+ [cytosol] + Phosphate [cytosol] + Phosphatidylethanolamine (dihexadecanoyl, n-C16:0) [periplasm]
   Genes: NZ_CP068170_1_1186 or NZ_CP068170_1_867

92. Phosphatidylethanolamine transport via ABC system (n-C16:1, periplasm) (PE161abcpp)
   ATP [cytosol] + H2O [cytosol] + Phosphatidylethanolamine (dihexadec-9enoyl, n-C16:1) [cytosol] -> ADP [cytosol] + H+ [cytosol] + Phosphate [cytosol] + Phosphatidylethanolamine (dihexadec-9enoyl, n-C16:1) [periplasm]
   Genes: NZ_CP068170_1_1186 or NZ_CP068170_1_867

93. Phosphatidylethanolamine transport via ABC system (n-C18:0, periplasm) (PE180abcpp)
   ATP [cytosol] + H2O [cytosol] + Phosphatidylethanolamine (dioctadecanoyl, n-C18:0) [cytosol] -> ADP [cytosol] + H+ [cytosol] + Phosphate [cytosol] + Phosphatidylethanolamine (dioctadecanoyl, n-C18:0) [periplasm]
   Genes: NZ_CP068170_1_1186 or NZ_CP068170_1_867

94. Phosphatidylethanolamine transport via ABC system (n-C18:1, periplasm) (PE181abcpp)
   ATP [cytosol] + H2O [cytosol] + Phosphatidylethanolamine (dioctadec-11-enoyl, n-C18:1) [cytosol] -> ADP [cytosol] + H+ [cytosol] + Phosphate [cytosol] + Phosphatidylethanolamine (dioctadec-11-enoyl, n-C18:1) [periplasm]
   Genes: NZ_CP068170_1_1186 or NZ_CP068170_1_867

95. Phosphatidylglycerol transport via ABC system (n-C12:0, periplasm) (PG120abcpp)
   ATP [cytosol] + H2O [cytosol] + Phosphatidylglycerol (didodecanoyl, n-C12:0) [cytosol] -> ADP [cytosol] + H+ [cytosol] + Phosphate [cytosol] + Phosphatidylglycerol (didodecanoyl, n-C12:0) [periplasm]
   Genes: NZ_CP068170_1_1186 or NZ_CP068170_1_867

96. Phosphatidylglycerol transport via ABC system (n-C14:0, periplasm) (PG140abcpp)
   ATP [cytosol] + H2O [cytosol] + Phosphatidylglycerol (ditetradecanoyl, n-C14:0) [cytosol] -> ADP [cytosol] + H+ [cytosol] + Phosphate [cytosol] + Phosphatidylglycerol (ditetradecanoyl, n-C14:0) [periplasm]
   Genes: NZ_CP068170_1_1186 or NZ_CP068170_1_867

97. Phosphatidylglycerol transport via ABC system (n-C14:1, periplasm) (PG141abcpp)
   ATP [cytosol] + H2O [cytosol] + Phosphatidylglycerol (ditetradec-7-enoyl, n-C14:1) [cytosol] -> ADP [cytosol] + H+ [cytosol] + Phosphate [cytosol] + Phosphatidylglycerol (ditetradec-7-enoyl, n-C14:1) [periplasm]
   Genes: NZ_CP068170_1_1186 or NZ_CP068170_1_867

98. Phosphatidylglycerol transport via ABC system (n-C16:0, periplasm) (PG160abcpp)
   ATP [cytosol] + H2O [cytosol] + Phosphatidylglycerol (dihexadecanoyl, n-C16:0) [cytosol] -> ADP [cytosol] + H+ [cytosol] + Phosphate [cytosol] + Phosphatidylglycerol (dihexadecanoyl, n-C16:0) [periplasm]
   Genes: NZ_CP068170_1_1186 or NZ_CP068170_1_867

99. Phosphatidylglycerol transport via ABC system (n-C16:1, periplasm) (PG161abcpp)
   ATP [cytosol] + H2O [cytosol] + Phosphatidylglycerol (dihexadec-9-enoyl, n-C16:1) [cytosol] -> ADP [cytosol] + H+ [cytosol] + Phosphate [cytosol] + Phosphatidylglycerol (dihexadec-9-enoyl, n-C16:1) [periplasm]
   Genes: NZ_CP068170_1_1186 or NZ_CP068170_1_867

100. Phosphatidylglycerol transport via ABC system (n-C18:0, periplasm) (PG180abcpp)
   ATP [cytosol] + H2O [cytosol] + Phosphatidylglycerol (dioctadecanoyl, n-C18:0) [cytosol] -> ADP [cytosol] + H+ [cytosol] + Phosphate [cytosol] + Phosphatidylglycerol (dioctadecanoyl, n-C18:0) [periplasm]
   Genes: NZ_CP068170_1_1186 or NZ_CP068170_1_867

101. Phosphatidylglycerol transport via ABC system (n-C18:1, periplasm) (PG181abcpp)
   ATP [cytosol] + H2O [cytosol] + Phosphatidylglycerol (dioctadec-11-enoyl, n-C18:1) [cytosol] -> ADP [cytosol] + H+ [cytosol] + Phosphate [cytosol] + Phosphatidylglycerol (dioctadec-11-enoyl, n-C18:1) [periplasm]
   Genes: NZ_CP068170_1_1186 or NZ_CP068170_1_867

102. Phosphatidylglycerophosphate transport via ABC system (n-C12:0, periplasm) (PGP120abcpp)
   ATP [cytosol] + H2O [cytosol] + Phosphatidylglycerophosphate (didodecanoyl, n-C12:0) [cytosol] -> ADP [cytosol] + H+ [cytosol] + Phosphate [cytosol] + Phosphatidylglycerophosphate (didodecanoyl, n-C12:0) [periplasm]
   Genes: NZ_CP068170_1_1186 or NZ_CP068170_1_867

103. Phosphatidylglycerophosphate transport via ABC system (n-C14:0, periplasm) (PGP140abcpp)
   ATP [cytosol] + H2O [cytosol] + Phosphatidylglycerophosphate (ditetradecanoyl, n-C14:0) [cytosol] -> ADP [cytosol] + H+ [cytosol] + Phosphate [cytosol] + Phosphatidylglycerophosphate (ditetradecanoyl, n-C14:0) [periplasm]
   Genes: NZ_CP068170_1_1186 or NZ_CP068170_1_867

104. Phosphatidylglycerophosphate transport via ABC system (n-C14:1, periplasm) (PGP141abcpp)
   ATP [cytosol] + H2O [cytosol] + Phosphatidylglycerophosphate (ditetradec-7-enoyl, n-C14:1) [cytosol] -> ADP [cytosol] + H+ [cytosol] + Phosphate [cytosol] + Phosphatidylglycerophosphate (ditetradec-7-enoyl, n-C14:1) [periplasm]
   Genes: NZ_CP068170_1_1186 or NZ_CP068170_1_867

105. Phosphatidylglycerophosphate transport via ABC system (n-C16:0, periplasm) (PGP160abcpp)
   ATP [cytosol] + H2O [cytosol] + Phosphatidylglycerophosphate (dihexadecanoyl, n-C16:0) [cytosol] -> ADP [cytosol] + H+ [cytosol] + Phosphate [cytosol] + Phosphatidylglycerophosphate (dihexadecanoyl, n-C16:0) [periplasm]
   Genes: NZ_CP068170_1_1186 or NZ_CP068170_1_867

106. Phosphatidylglycerophosphate transport via ABC system (n-C16:1, periplasm) (PGP161abcpp)
   ATP [cytosol] + H2O [cytosol] + Phosphatidylglycerophosphate (dihexadec-9-enoyl, n-C16:1) [cytosol] -> ADP [cytosol] + H+ [cytosol] + Phosphate [cytosol] + Phosphatidylglycerophosphate (dihexadec-9-enoyl, n-C16:1) [periplasm]
   Genes: NZ_CP068170_1_1186 or NZ_CP068170_1_867

107. Phosphatidylglycerophosphate transport via ABC system (n-C18:0, periplasm) (PGP180abcpp)
   ATP [cytosol] + H2O [cytosol] + Phosphatidylglycerophosphate (dioctadecanoyl, n-C18:0) [cytosol] -> ADP [cytosol] + H+ [cytosol] + Phosphate [cytosol] + Phosphatidylglycerophosphate (dioctadecanoyl, n-C18:0) [periplasm]
   Genes: NZ_CP068170_1_1186 or NZ_CP068170_1_867

108. Phosphatidylglycerophosphate transport via ABC system (n-C18:1, periplasm) (PGP181abcpp)
   ATP [cytosol] + H2O [cytosol] + Phosphatidylglycerophosphate (dioctadec-11-enoyl, n-C18:1) [cytosol] -> ADP [cytosol] + H+ [cytosol] + Phosphate [cytosol] + Phosphatidylglycerophosphate (dioctadec-11-enoyl, n-C18:1) [periplasm]
   Genes: NZ_CP068170_1_1186 or NZ_CP068170_1_867

109. Protoheme transport via ABC system (periplasm) (PHEMEabcpp), EC 3.6.3.41
   ATP [cytosol] + H2O [cytosol] + Protoheme [cytosol] -> ADP [cytosol] + H+ [cytosol] + Phosphate [cytosol] + Protoheme [periplasm]
   Genes: NZ_CP068170_1_3106

110. 3-phenylpropionate transport via proton symport, reversible (periplasm) (PPPNt2rpp)
   H+ [periplasm] + Phenylpropanoate [periplasm] <-> H+ [cytosol] + Phenylpropanoate [cytosol]
   Genes: NZ_CP068170_1_1965 or NZ_CP068170_1_2463

111. L-proline transport via ABC system (periplasm) (PROabcpp)
   ATP [cytosol] + H2O [cytosol] + L-Proline [periplasm] -> ADP [cytosol] + H+ [cytosol] + Phosphate [cytosol] + L-Proline [cytosol]
   Genes: NZ_CP068170_1_1167 or NZ_CP068170_1_1204 or NZ_CP068170_1_2419 or NZ_CP068170_1_76

112. Putrescine transport via ABC system (periplasm) (PTRCabcpp), EC 3.6.3.31
   ATP [cytosol] + H2O [cytosol] + Putrescine [periplasm] -> ADP [cytosol] + H+ [cytosol] + Phosphate [cytosol] + Putrescine [cytosol]
   Genes: NZ_CP068170_1_2285 or NZ_CP068170_1_2662 or NZ_CP068170_1_518 or NZ_CP068170_1_693 or (NZ_CP068170_1_2285 and NZ_CP068170_1_693) or (NZ_CP068170_1_2976 and NZ_CP068170_1_693)

113. D-ribose transport via ABC system (periplasm) (RIBabcpp), EC 3.6.3.17
   ATP [cytosol] + H2O [cytosol] + D-Ribose [periplasm] -> ADP [cytosol] + H+ [cytosol] + Phosphate [cytosol] + D-Ribose [cytosol]
   Genes: NZ_CP068170_1_1004 or (NZ_CP068170_1_1004 and NZ_CP068170_1_75) or (NZ_CP068170_1_2077 and NZ_CP068170_1_75) or (NZ_CP068170_1_2077 and NZ_CP068170_1_251 and NZ_CP068170_1_75)

114. Salmochelin S4 transport via ABC system periplasm (SALCHS4abcpp)
   ATP [cytosol] + H2O [cytosol] + Salmochelin-S4 [cytosol] -> ADP [cytosol] + H+ [cytosol] + Phosphate [cytosol] + Salmochelin-S4 [periplasm]

115. Salicin transport via PEPPyr  periplasm (SALCptspp)
   Phosphoenolpyruvate [cytosol] + Salicin [periplasm] -> Pyruvate [cytosol] + Salicin 6-phosphate [cytosol]
   Genes: NZ_CP068170_1_1027 and NZ_CP068170_1_2368

116. Sulfite transport via ABC system (periplasm) (SO3abcpp)
   ATP [cytosol] + H2O [cytosol] + Sulfite [periplasm] -> ADP [cytosol] + H+ [cytosol] + Phosphate [cytosol] + Sulfite [cytosol]
   Genes: NZ_CP068170_1_2285

117. Spermidine transport via ABC system (periplasm) (SPMDabcpp), EC 3.6.3.31
   ATP [cytosol] + H2O [cytosol] + Spermidine [periplasm] -> ADP [cytosol] + H+ [cytosol] + Phosphate [cytosol] + Spermidine [cytosol]
   Genes: NZ_CP068170_1_2285 or NZ_CP068170_1_2662 or NZ_CP068170_1_518 or (NZ_CP068170_1_2285 and NZ_CP068170_1_693)

118. Sucrose transport via PEP:Pyr  (periplasm) (SUCptspp)
   Phosphoenolpyruvate [cytosol] + Sucrose [periplasm] -> Pyruvate [cytosol] + Sucrose 6-phosphate [cytosol]
   Genes: NZ_CP068170_1_147

119. Thiamine transport via ABC system (periplasm) (THMabcpp)
   ATP [cytosol] + H2O [cytosol] + Thiamin [periplasm] -> ADP [cytosol] + H+ [cytosol] + Phosphate [cytosol] + Thiamin [cytosol]
   Genes: NZ_CP068170_1_1216 or NZ_CP068170_1_76

120. L-threonine transport via ABC system (periplasm) (THRabcpp)
   ATP [cytosol] + H2O [cytosol] + L-Threonine [periplasm] -> ADP [cytosol] + H+ [cytosol] + Phosphate [cytosol] + L-Threonine [cytosol]
   Genes: NZ_CP068170_1_2909

121. Trehalose transport via PEP:Pyr PTS (periplasm) (TREptspp), EC 2.7.1.69
   Phosphoenolpyruvate [cytosol] + Trehalose [periplasm] -> Pyruvate [cytosol] + Alpha,alpha'-Trehalose 6-phosphate [cytosol]
   Genes: NZ_CP068170_1_147 or (NZ_CP068170_1_147 and NZ_CP068170_1_210)

122. Uracil transport in via proton symport (periplasm) (URAt2pp)
   H+ [periplasm] + Uracil [periplasm] -> H+ [cytosol] + Uracil [cytosol]
   Genes: NZ_CP068170_1_2886

123. Urea transport via facilitate diffusion (periplasm) (UREAtpp)
   Urea [periplasm] <-> Urea [cytosol]

124. L-valine transport via ABC system (periplasm) (VALabcpp)
   ATP [cytosol] + H2O [cytosol] + L-Valine [periplasm] -> ADP [cytosol] + H+ [cytosol] + Phosphate [cytosol] + L-Valine [cytosol]
   Genes: NZ_CP068170_1_1167 or NZ_CP068170_1_2909

125. L-valine reversible transport via proton symport (periplasm) (VALt2rpp)
   H+ [periplasm] + L-Valine [periplasm] <-> H+ [cytosol] + L-Valine [cytosol]

126. D-xylose transport via ABC system (periplasm) (XYLabcpp)
   ATP [cytosol] + H2O [cytosol] + D-Xylose [periplasm] -> ADP [cytosol] + H+ [cytosol] + Phosphate [cytosol] + D-Xylose [cytosol]
   Genes: NZ_CP068170_1_1004

127. Zinc transport out via antiport (periplasm) (ZN2t4pp)
   Zinc [cytosol] + H+ [periplasm] + Potassium [periplasm] -> H+ [cytosol] + Potassium [cytosol] + Zinc [periplasm]
   Genes: NZ_CP068170_1_735

128. Chromate transport via ABC system (periplasm) (CRO4abcpp)
   ATP [cytosol] + H2O [cytosol] + Chromate [periplasm] -> ADP [cytosol] + H+ [cytosol] + Phosphate [cytosol] + Chromate [cytosol]
   Genes: NZ_CP068170_1_2285

129. Chromate transport out via proton antiport (cytoplasm to periplasm) (CRO4t3pp)
   H+ [periplasm] + Chromate [cytosol] -> H+ [cytosol] + Chromate [periplasm]
   Genes: NZ_CP068170_1_406

130. L-cysteine export via ABC system (cytoplasm to periplasm) (CYSabc2pp), EC 3.6.3.21
   ATP [cytosol] + L-Cysteine [cytosol] + H2O [cytosol] -> ADP [cytosol] + H+ [cytosol] + Phosphate [cytosol] + L-Cysteine [periplasm]
   Genes: NZ_CP068170_1_260 or (NZ_CP068170_1_2344 and NZ_CP068170_1_260) or (NZ_CP068170_1_260 and NZ_CP068170_1_261)

131. L-cysteine uptake via ABC system (periplasm) (CYSabcpp), EC 3.6.3.21
   ATP [cytosol] + H2O [cytosol] + L-Cysteine [periplasm] -> ADP [cytosol] + L-Cysteine [cytosol] + H+ [cytosol] + Phosphate [cytosol]
   Genes: NZ_CP068170_1_2721

132. L-cysteine export via facilitated transport (CYStpp)
   L-Cysteine [cytosol] -> L-Cysteine [periplasm]
   Genes: NZ_CP068170_1_499

133. D-arabinose transport via ABC system (periplasm) (DARBabcpp)
   ATP [cytosol] + H2O [cytosol] + D Arabinose [periplasm] -> ADP [cytosol] + H+ [cytosol] + Phosphate [cytosol] + D Arabinose [cytosol]
   Genes: NZ_CP068170_1_1006

134. D-arabinose transport via proton antiport (periplasm) (DARBt3ipp)
   H+ [periplasm] + D Arabinose [cytosol] -> H+ [cytosol] + D Arabinose [periplasm]
   Genes: NZ_CP068170_1_2946

135. Iron (II) transport via ABC system (GTP) (periplasm) (FE2Gabcpp)
   GTP [cytosol] + H2O [cytosol] + Fe2+ [periplasm] -> Fe2+ [cytosol] + GDP [cytosol] + H+ [cytosol] + Phosphate [cytosol]
   Genes: NZ_CP068170_1_2930

136. Iron(II) transport out via antiport (periplasm) (FE2t4pp)
   Fe2+ [cytosol] + H+ [periplasm] + Potassium [periplasm] -> H+ [cytosol] + Potassium [cytosol] + Fe2+ [periplasm]
   Genes: NZ_CP068170_1_735

137. Glutathione export via ABC system (cytoplasm to periplasm) (GTHRDabc2pp)
   ATP [cytosol] + Reduced glutathione [cytosol] + H2O [cytosol] -> ADP [cytosol] + H+ [cytosol] + Phosphate [cytosol] + Reduced glutathione [periplasm]
   Genes: NZ_CP068170_1_260 or NZ_CP068170_1_418 or (NZ_CP068170_1_2344 and NZ_CP068170_1_260) or (NZ_CP068170_1_260 and NZ_CP068170_1_261)

138. Reduced glutathione via ABC system (periplasm) (GTHRDabcpp)
   ATP [cytosol] + H2O [cytosol] + Reduced glutathione [periplasm] -> ADP [cytosol] + Reduced glutathione [cytosol] + H+ [cytosol] + Phosphate [cytosol]

Genes: NZ_CP068170_1_2291, NZ_CP068170_1_147, NZ_CP068170_1_1888, NZ_CP068170_1_1986, NZ_CP068170_1_3274, NZ_CP068170_1_2909, NZ_CP068170_1_1006, NZ_CP068170_1_1968, NZ_CP068170_1_2944, NZ_CP068170_1_3276, NZ_CP068170_1_1167, NZ_CP068170_1_1266, NZ_CP068170_1_2722, NZ_CP068170_1_1168, NZ_CP068170_1_2662, NZ_CP068170_1_490, NZ_CP068170_1_976, NZ_CP068170_1_735, NZ_CP068170_1_1553, NZ_CP068170_1_1994, NZ_CP068170_1_288, NZ_CP068170_1_2711, NZ_CP068170_1_2743, NZ_CP068170_1_2139, NZ_CP068170_1_3024, NZ_CP068170_1_781, NZ_CP068170_1_2060, NZ_CP068170_1_1204, NZ_CP068170_1_2419, NZ_CP068170_1_76, NZ_CP068170_1_2285, NZ_CP068170_1_406, NZ_CP068170_1_260, NZ_CP068170_1_2344, NZ_CP068170_1_261, NZ_CP068170_1_2721, NZ_CP068170_1_499, NZ_CP068170_1_2946, NZ_CP068170_1_2930, NZ_CP068170_1_2506, NZ_CP068170_1_2507, NZ_CP068170_1_1791, NZ_CP068170_1_2508, NZ_CP068170_1_1317, NZ_CP068170_1_281, NZ_CP068170_1_1005, NZ_CP068170_1_1004, NZ_CP068170_1_2697, NZ_CP068170_1_17, NZ_CP068170_1_418, NZ_CP068170_1_2724, NZ_CP068170_1_2726, NZ_CP068170_1_2463, NZ_CP068170_1_63, NZ_CP068170_1_280, NZ_CP068170_1_2112, NZ_CP068170_1_1592, NZ_CP068170_1_2188, NZ_CP068170_1_2190, NZ_CP068170_1_2189, NZ_CP068170_1_1186, NZ_CP068170_1_867, NZ_CP068170_1_3106, NZ_CP068170_1_1965, NZ_CP068170_1_518, NZ_CP068170_1_693, NZ_CP068170_1_2976, NZ_CP068170_1_75, NZ_CP068170_1_2077, NZ_CP068170_1_251, NZ_CP068170_1_1027, NZ_CP068170_1_2368, NZ_CP068170_1_1216, NZ_CP068170_1_210, NZ_CP068170_1_2886